One subsystem of Lactobacillus ruminis SPM0211 (Tjmoutinho/Lactobacillus), a genome-scale metabolic model of Ligilactobacillus ruminis SPM0211: 3 reactions and 4 genes.
The model file names no subsystems; reactions are grouped by the subsystem or pathway that their identifiers have in BiGG, VMH, KEGG or MetaCyc, so a group may be only a fragment of its pathway.

- NAD + Glycine + Tetrahydrofolate <-> NADH + CO2 + NH3 + 5-10-Methylenetetrahydrofolate in the cytosol. glycine synthase (EC 1.4.4.2, 1.8.1.4, 2.1.2.10), encoded by 1040964_._3_._peg_._87.
- H2O + 2-Phosphoglycolate -> Phosphate + Glycolate in the cytosol. 2-Phosphoglycolate phosphohydrolase (EC 3.1.3.18), encoded by 1040964_._3_._peg_._897.
- H+ + Hydroxypyruvate <-> CO2 + Glycolaldehyde in the cytosol. hydroxypyruvate carboxy-lyase (glycolaldehyde-forming) (EC 4.1.1.40), encoded by 1040964_._3_._peg_._1062 or 1040964_._3_._peg_._1765.

Subsystem: Glyoxylate and dicarboxylate metabolism